One subsystem of KBase model GCF_001558935.1, a genome-scale metabolic model of Citrobacter amalonaticus: 11 reactions and 12 genes.
The model file names no subsystems; reactions are grouped by the subsystem or pathway that their identifiers have in BiGG, VMH, KEGG or MetaCyc, so a group may be only a fragment of its pathway.

1. maltose glucohydrolase, EC 3.2.1.20
   H2O + Maltose → 2 D-Glucose  (cytosol)
   Genes: AL524_RS18670 or AL524_RS21180

2. alpha,alpha-Trehalose:orthophosphate beta-D-glucosyltransferase, EC 2.4.1.64
   Phosphate + TRHL ⇌ D-Glucose + beta-D-Glucose 1-phosphate  (cytosol)
   Genes: AL524_RS14510

3. Maltose:phosphate 1-beta-D-glucosyltransferase, EC 2.4.1.8
   Phosphate + Maltose ⇌ D-Glucose + beta-D-Glucose 1-phosphate  (cytosol)
   Genes: AL524_RS14510

4. alpha,alpha-Trehalose-6-phosphate phosphoglucohydrolase, EC 3.2.1.122, 3.2.1.93
   H2O + Trehalose 6-phosphate ⇌ D-Glucose + D-glucose-6-phosphate  (cytosol)
   Genes: AL524_RS06280

5. alpha,alpha-Trehalose glucohydrolase, EC 3.2.1.28
   H2O + TRHL ⇌ 2 D-Glucose  (cytosol)
   Genes: AL524_RS13870 or AL524_RS01860

6. beta-D-Glucose 1-phosphate 1,6-phosphomutase, EC 5.4.2.6
   beta-D-Glucose 1-phosphate ⇌ beta-D-Glucose 6-phosphate  (cytosol)
   Genes: AL524_RS14515

7. ATP:alpha-D-glucose-1-phosphate adenylyltransferase, EC 2.7.7.27
   ATP + Glucose-1-phosphate ⇌ PPi + ADPglucose  (cytosol)
   Genes: AL524_RS01345

8. cellobiose glucohydrolase, EC 3.2.1.21
   H2O + CELB → 2 beta-D-Glucose  (cytosol)
   Genes: AL524_RS02820 or AL524_RS11535

9. Trehalose-6-phosphate phosphohydrolase, EC 3.1.3.12
   H2O + Trehalose 6-phosphate → Phosphate + TRHL  (cytosol)
   Genes: AL524_RS13205

10. Maltose-6'-phosphate 6-phosphoglucohydrolase, EC 3.2.1.122
   H2O + maltose-6-phosphate → D-Glucose + D-glucose-6-phosphate  (cytosol)
   Genes: AL524_RS02540

11. cellobiose glucohydrolase, EC 3.2.1.21, 3.2.1.74
   H2O + CELB → 2 D-Glucose  (cytosol)
   Genes: AL524_RS02820

Subsystem: Starch and sucrose metabolism